Valine, leucine and isoleucine degradation in an organism or community that the file does not name
Subsystem of model_acaldus2 (ruirnunes/MicrobialCommunity), a genome-scale metabolic model of an organism or community that the file does not name. It holds 3 reactions and 1 gene.

1. (S)-3-Methyl-2-oxopentanoic acid + L-Glutamate <=> L-Isoleucine + 2-Oxoglutarate (R02199__cytop), EC 2.6.1.42
   (S)-3-Methyl-2-oxopentanoic acid + L-Glutamate ⇌ L-Isoleucine + 2-Oxoglutarate  (cytoplasmic)
   Genes: Atc_1972

2. 3-Methyl-2-oxobutanoic acid + L-Glutamate <=> L-Valine + 2-Oxoglutarate (R01214__cytop), EC 2.6.1.42, 2.6.1.6
   L-Glutamate + 3-Methyl-2-oxobutanoic acid ⇌ L-Valine + 2-Oxoglutarate  (cytoplasmic)
   Genes: Atc_1972

3. 4-Methyl-2-oxopentanoate + L-Glutamate <=> L-Leucine + 2-Oxoglutarate (R01090__cytop), EC 2.6.1.42, 2.6.1.6
   4-Methyl-2-oxopentanoate + L-Glutamate ⇌ L-Leucine + 2-Oxoglutarate  (cytoplasmic)
   Genes: Atc_1972